Butanol Biosynthesis in Staphylococcus aureus subsp. aureus MSSA476
Subsystem of Staphylococcus aureus subsp. aureus MSSA476 SEED model (ModelSEED/ProjectNotebooks), a genome-scale metabolic model of Staphylococcus aureus subsp. aureus MSSA476. It holds 3 reactions and 4 genes.

reaction | equation | compartment | EC | gene rule | PMID
(S)-3-Hydroxybutanoyl-CoA hydro-lyase | (S)-3-Hydroxybutyryl-CoA <=> H2O + Crotonyl-CoA | cytosol | 4.2.1.17 | peg.197 | -
Butanoyl-CoA:(acceptor) 2,3-oxidoreductase | NADH + H+ + Crotonyl-CoA => NAD + Butyryl-CoA | cytosol | 1.3.1.44 | (peg.139) or (peg.2153) | -
Acetyl-CoA:formate C-acetyltransferase | Acetyl-CoA + Formate <=> CoA + Pyruvate | cytosol | 2.3.1.54 | peg.190 | -